Pentose and glucuronate interconversions in an organism or community that the file does not name
Subsystem of model_Cparapsilosis_Clean (Jeong-Ih-Shin/polymicrobial-otitis-gem), a genome-scale metabolic model of an organism or community that the file does not name. It holds 10 reactions and 18 genes.

1. D-Arabitol + NAD+ <=> D-Ribulose + NADH + H+, EC 1.1.1.250
   C00003_NAD+ + C01904_D-Arabitol <=> C00309_D-Ribulose + C00004_NADH + C00080_H+  (cytoplasmic)
   Genes: CPAR2_603350 or CPAR2_501170 or CPAR2_501150 or CPAR2_205820 or CPAR2_501160
   KEGG R07134

2. Xylitol + NAD+ <=> D-Xylose + NADH + H+, EC 1.1.1.307
   C00379_Xylitol + C00003_NAD+ <=> C00004_NADH + C00181_D-Xylose + C00080_H+  (cytoplasmic)
   Genes: CPAR2_808750 or CPAR2_700020 or CPAR2_808660 or CPAR2_109870 or CPAR2_406790 or CPAR2_101350
   KEGG R09477

3. Xylitol + NAD+ <=> D-Xylulose + NADH + H+, EC 1.1.1.14, 1.1.1.9
   C00379_Xylitol + C00003_NAD+ <=> C00310_D-Xylulose + C00004_NADH + C00080_H+  (cytoplasmic)
   Genes: CPAR2_101310 or CPAR2_200280
   KEGG R01896

4. L-Arabitol + NAD+ <=> L-Arabinose + NADH + H+, EC 1.1.1.21
   C00003_NAD+ + C00532_L-Arabitol <=> C00004_NADH + C00259_L-Arabinose + C00080_H+  (cytoplasmic)
   Genes: CPAR2_101350
   KEGG R01758

5. Xylitol + NADP+ <=> D-Xylose + NADPH + H+, EC 1.1.1.21, 1.1.1.307
   C00379_Xylitol + C00006_NADP+ <=> C00005_NADPH + C00181_D-Xylose + C00080_H+  (cytoplasmic)
   Genes: CPAR2_406790 or CPAR2_109870 or CPAR2_101350 or CPAR2_101350 or CPAR2_808660 or CPAR2_700020 or CPAR2_808750
   KEGG R01431

6. L-Arabitol + NADP+ <=> L-Arabinose + NADPH + H+, EC 1.1.1.21
   C00532_L-Arabitol + C00006_NADP+ <=> C00005_NADPH + C00259_L-Arabinose + C00080_H+  (cytoplasmic)
   Genes: CPAR2_101350
   KEGG R01759

7. L-Gulonate + NADP+ <=> D-Glucuronate + NADPH + H+, EC 1.1.1.19, 1.1.1.2
   C00800_L-Gulonate + C00006_NADP+ <=> C00005_NADPH + C00191_D-Glucuronate + C00080_H+  (cytoplasmic)
   Genes: CPAR2_800970 or CPAR2_103840
   KEGG R01481

8. ATP + D-Xylulose <=> ADP + D-Xylulose 5-phosphate, EC 2.7.1.17
   C00310_D-Xylulose + C00002_ATP <=> C00008_ADP + C00231_D-Xylulose 5-phosphate  (cytoplasmic)
   Genes: CPAR2_500850
   KEGG R01639

9. D-Ribulose 5-phosphate <=> D-Xylulose 5-phosphate, EC 5.1.3.1
   C00199_D-Ribulose 5-phosphate <=> C00231_D-Xylulose 5-phosphate  (cytoplasmic)
   Genes: CPAR2_300170
   KEGG R01529

10. UTP + D-Glucose 1-phosphate <=> Diphosphate + UDP-glucose, EC 2.7.7.64, 2.7.7.9
   C00075_UTP + C00103_D-Glucose 1-phosphate <=> C00029_UDP-glucose + C00013_Diphosphate  (cytoplasmic)
   Genes: CPAR2_203830
   KEGG R00289

Genes: CPAR2_603350, CPAR2_501170, CPAR2_501150, CPAR2_205820, CPAR2_501160, CPAR2_406790, CPAR2_109870, CPAR2_101350, CPAR2_808660, CPAR2_700020, CPAR2_808750, CPAR2_800970, CPAR2_103840, CPAR2_101310, CPAR2_200280, CPAR2_500850, CPAR2_300170, CPAR2_203830